AGORA2 Campylobacter coli 7 1: Bile acid metabolism
Organism: Campylobacter coli 7 1
3 reactions and 1 gene.

- 7alpha,12alpha-Dihydroxy-3-oxochol-4-enoate ⇌ H2O + 12alpha-Hydroxy-3-oxochola-4,6-dienoate in the cytosol. 7alpha,12alpha-dihydroxy-3-oxochol-4-enoate hydro-lyase, encoded by WP_002809723.1.
- Glycodeoxycholic Acid + H2O → deoxycholic acid + Glycine + H+ in the periplasm. Glycodeoxycholate hydrolysis by bile salt hydrolase (EC 3.5.1.24), periplasmatic, no gene assigned.
- H2O + Taurodeoxycholic acid → deoxycholic acid + Taurine in the periplasm. Taurodeoxycholate hydrolysis by bile salt hydrolase (EC 3.5.1.24), periplasmatic, no gene assigned.